Phosphatidylcholine Biosynthesis PC(20:3(5Z,8Z,11Z)/22:5(7Z,10Z,13Z,16Z,19Z)) (SMP0087083, PW088102)

Organism: Rattus norvegicus
Category: Metabolite Pathway / Metabolic

Description
Phosphatidylcholines (PC) are a class of phospholipids that incorporate a phosphocholine headgroup into a diacylglycerol backbone. They are the most abundant phospholipid in eukaryotic cell membranes and has both structural and signalling roles. In eukaryotes, there exist two phosphatidylcholine biosynthesis pathways: the Kennedy pathway and the methylation pathway. The Kennedy pathway begins with the direct phosphorylation of free choline into phosphocholine followed by conversion into CDP-choline and subsequently phosphatidylcholine. It is the major synthesis route in animals. The methylation pathway involves the 3 successive methylations of phosphatidylethanolamine to form phosphatidylcholine. The first reaction of the Kennedy pathway involves the cytosol-localized enzyme choline/ethanolamine kinase catalyzing the conversion of choline into phosphocholine. Second, choline-phosphate cytidylyltransferase, localized to the endoplasmic reticulum membrane, catalyzes the conversion of phosphocholine to CDP-choline. Last, choline/ethanolaminephosphotransferase catalyzes phosphatidylcholine biosynthesis from CDP-choline. It requires either magnesium or manganese ions as cofactors. A parallel Kennedy pathway forms phosphatidylethanolamine from ethanolamine - the only difference being a different enzyme, ethanolamine-phosphate cytidylyltransferase, catalyzing the second step. Phosphatidylethanolamine is also synthesized from phosphatidylserine in the mitochondrial membrane by phosphatidylserine decarboxylase. Phosphatidylethanolamine funnels into the methylation pathway in which phosphatidylethanolamine N-methyltransferase (PEMT) then catalyzes three sequential N-methylation steps to convert phosphatidylethanolamine to phosphatidylcholine. PEMT uses S-adenosyl-L-methionine as a methyl donor.

Reactions
1. PS(20:3(5Z,8Z,11Z)/22:5(7Z,10Z,13Z,16Z,19Z)) => PE(20:3(5Z,8Z,11Z)/22:5(7Z,10Z,13Z,16Z,19Z)) + Carbon dioxide; enzyme: Phosphatidylserine decarboxylase proenzyme, mitochondrial (Pisd)
2. Transport: PE(20:3(5Z,8Z,11Z)/22:5(7Z,10Z,13Z,16Z,19Z)) [Endoplasmic Reticulum Membrane] => PE(20:3(5Z,8Z,11Z)/22:5(7Z,10Z,13Z,16Z,19Z)) [Mitochondrial membrane]
3. Transport: PE(20:3(5Z,8Z,11Z)/22:5(7Z,10Z,13Z,16Z,19Z)) [Mitochondrial Inner Membrane] => PE(20:3(5Z,8Z,11Z)/22:5(7Z,10Z,13Z,16Z,19Z)) [Mitochondrial membrane]
4. PE(20:3(5Z,8Z,11Z)/22:5(7Z,10Z,13Z,16Z,19Z)) + S-Adenosylmethionine => S-Adenosylhomocysteine + PE-NMe(20:3(5Z,8Z,11Z)/22:5(7Z,10Z,13Z,16Z,19Z)); enzyme: Phosphatidylethanolamine N-methyltransferase (Pemt)
5. PE-NMe(20:3(5Z,8Z,11Z)/22:5(7Z,10Z,13Z,16Z,19Z)) + S-Adenosylmethionine => S-Adenosylhomocysteine + PE-NMe2(20:3(5Z,8Z,11Z)/22:5(7Z,10Z,13Z,16Z,19Z)); enzyme: Phosphatidylethanolamine N-methyltransferase (Pemt); EC 2.1.1.71
6. PE-NMe2(20:3(5Z,8Z,11Z)/22:5(7Z,10Z,13Z,16Z,19Z)) + S-Adenosylmethionine => S-Adenosylhomocysteine + PC(20:3(5Z,8Z,11Z)/22:5(7Z,10Z,13Z,16Z,19Z)); enzyme: Phosphatidylethanolamine N-methyltransferase (Pemt); EC 2.1.1.71
7. Transport: PC(20:3(5Z,8Z,11Z)/22:5(7Z,10Z,13Z,16Z,19Z)) [Endoplasmic Reticulum Membrane] => PC(20:3(5Z,8Z,11Z)/22:5(7Z,10Z,13Z,16Z,19Z)) [Mitochondrial membrane]
8. Ethanolamine + Adenosine triphosphate => Adenosine diphosphate + Hydrogen Ion + O-Phosphoethanolamine; enzyme: Choline/ethanolamine kinase (Chka); EC 2.7.1.82
9. Cytidine triphosphate + O-Phosphoethanolamine => CDP-Ethanolamine + Pyrophosphate; enzyme: Ethanolamine-phosphate cytidylyltransferase (Pcyt2); EC 2.7.7.14
10. CDP-Ethanolamine + DG(20:3(5Z,8Z,11Z)/22:5(7Z,10Z,13Z,16Z,19Z)/0:0) => Cytidine monophosphate + PE(20:3(5Z,8Z,11Z)/22:5(7Z,10Z,13Z,16Z,19Z)); enzyme: Cholinephosphotransferase 1 (Chpt1)
11. Choline + Adenosine triphosphate => Adenosine diphosphate + Phosphorylcholine; enzyme: Choline/ethanolamine kinase (Chka)
12. Cytidine triphosphate + Phosphorylcholine => CDP-Choline + Pyrophosphate; enzyme: Choline-phosphate cytidylyltransferase (Pcyt1a); EC 2.7.7.15
13. CDP-Choline + DG(20:3(5Z,8Z,11Z)/22:5(7Z,10Z,13Z,16Z,19Z)/0:0) => Cytidine monophosphate + PC(20:3(5Z,8Z,11Z)/22:5(7Z,10Z,13Z,16Z,19Z)) + Hydrogen Ion; enzyme: Cholinephosphotransferase 1 (Chpt1)

Proteins
Phosphatidylethanolamine N-methyltransferase (Pemt, Q08388); Phosphatidylserine decarboxylase proenzyme, mitochondrial (Pisd, D3ZAW2); Choline-phosphate cytidylyltransferase A (Pcyt1a, P19836); Ethanolamine-phosphate cytidylyltransferase (Pcyt2, O88637); Choline kinase alpha (Chka, Q01134); Cholinephosphotransferase 1 (Chpt1, Q66H21)

Metabolites
Adenosine diphosphate; Adenosine triphosphate; CDP-Choline; CDP-Ethanolamine; Carbon dioxide; Choline; Cytidine monophosphate; Cytidine triphosphate; DG(20:3(5Z,8Z,11Z)/22:5(7Z,10Z,13Z,16Z,19Z)/0:0); Ethanolamine; Hydrogen Ion; O-Phosphoethanolamine; PC(20:3(5Z,8Z,11Z)/22:5(7Z,10Z,13Z,16Z,19Z)); PE(20:3(5Z,8Z,11Z)/22:5(7Z,10Z,13Z,16Z,19Z)); PE-NMe(20:3(5Z,8Z,11Z)/22:5(7Z,10Z,13Z,16Z,19Z)); PE-NMe2(20:3(5Z,8Z,11Z)/22:5(7Z,10Z,13Z,16Z,19Z)); PS(20:3(5Z,8Z,11Z)/22:5(7Z,10Z,13Z,16Z,19Z)); Phosphorylcholine; Pyrophosphate; S-Adenosylhomocysteine; S-Adenosylmethionine

References
PMID 10493918, PMID 15489334, PMID 22673903, PMID 2166941, PMID 8381041